AGORA2 Staphylococcus aureus M0404: Pentose phosphate pathway
Organism: Staphylococcus aureus M0404
20 reactions and 19 genes.

1. Deoxyribokinase, EC 2.7.1.15
   ATP + 2-deoxy-D-ribose => 2-deoxy-D-ribose 5-phosphate(2-) + ADP + proton  (cytosol)
   Genes: B962_RS17615

2. 2-Deoxy-D-ribose-5-phosphate acetaldehyde-lyase, EC 4.1.2.4
   2-deoxy-D-ribose 5-phosphate(2-) <=> Acetaldehyde + Glyceraldehyde 3-phosphate  (cytosol)
   Genes: B962_RS13565 or B962_RS16980

3. Transaldolase, EC 2.2.1.2
   Glyceraldehyde 3-phosphate + Sedoheptulose 7-phosphate <=> D-Erythrose 4-phosphate + D-Fructose 6-phosphate  (cytosol)
   Genes: 1224929.3.1514_41.peg

4. Sedoheptulose 1,7-bisphosphate D-glyceraldehyde-3-phosphate-lyase, EC 4.1.2.13
   Sedoheptulose 1,7-bisphosphate <=> Dihydroxyacetone phosphate + D-Erythrose 4-phosphate  (cytosol)
   Genes: B962_RS13505 or B962_RS15855

5. Transketolase, EC 2.2.1.1
   D-Erythrose 4-phosphate + D-xylulose 5-phosphate(2-) <=> D-Fructose 6-phosphate + Glyceraldehyde 3-phosphate  (cytosol)
   Genes: 1224929.3.1011_42.peg

6. Transketolase, EC 2.2.1.1
   alpha-D-Ribose 5-phosphate + D-xylulose 5-phosphate(2-) <=> Glyceraldehyde 3-phosphate + Sedoheptulose 7-phosphate  (cytosol)
   Genes: 1224929.3.1011_42.peg

7. ATPSedoheptulose 7-phosphate 1-phosphotransferase, EC 2.7.1.11
   ATP + Sedoheptulose 7-phosphate => ADP + proton + Sedoheptulose 1,7-bisphosphate  (cytosol)
   Genes: B962_RS11325

8. 2-Deoxy-D-Ribose 1-Phosphate 1, 5-Phosphomutase Ec:5.4.2.7
   2-Deoxy-D-ribose 1-phosphate <=> 2-deoxy-D-ribose 5-phosphate(2-)  (cytosol)
   Genes: B962_RS16985

9. glucose 6-phosphate dehydrogenase
   D-Glucose 6-phosphate + Nicotinamide adenine dinucleotide phosphate => 6-phospho-D-glucono-1,5-lactone + proton + Nicotinamide adenine dinucleotide phosphate - reduced  (cytosol)
   Genes: B962_RS10400

10. 6-Phosphogluconolactonase, EC 3.1.1.31
   6-phospho-D-glucono-1,5-lactone + Water => 6-Phospho-D-gluconate + proton  (cytosol)
   Genes: 1224929.3.1659_32.peg

11. Phosphogluconate Dehydrogenase, EC 1.1.1.351, 1.1.1.44
   6-Phospho-D-gluconate + Nicotinamide adenine dinucleotide phosphate => Carbon dioxide + Nicotinamide adenine dinucleotide phosphate - reduced + D-ribulose 5-phosphate(2-)  (cytosol)
   Genes: 1224929.3.1249_18.peg

12. Ribulose 5-Phosphate 3-Epimerase, EC 5.1.3.1
   D-ribulose 5-phosphate(2-) <=> D-xylulose 5-phosphate(2-)  (cytosol)
   Genes: B962_RS08645

13. Ribose-5-Phosphate Isomerase, EC 5.3.1.6
   alpha-D-Ribose 5-phosphate <=> D-ribulose 5-phosphate(2-)  (cytosol)
   Genes: B962_RS14535

14. gluconokinase, EC 2.7.1.12
   ATP + D-gluconate => 6-Phospho-D-gluconate + ADP + proton  (cytosol)
   Genes: B962_RS15355

15. Phosphopentomutase, EC 5.4.2.-, 5.4.2.2, 5.4.2.7
   alpha-D-Ribose 1-phosphate <=> alpha-D-Ribose 5-phosphate  (cytosol)
   Genes: B962_RS16985

16. Phosphoribosylpyrophosphate Synthetase, EC 2.7.6.1
   ATP + alpha-D-Ribose 5-phosphate <=> AMP + proton + 5-Phospho-alpha-D-ribose 1-diphosphate  (cytosol)
   Genes: B962_RS05125

17. Ribokinase, EC 2.7.1.15
   ATP + D-ribose => ADP + proton + alpha-D-Ribose 5-phosphate  (cytosol)
   Genes: B962_RS17615

18. D-Ribulokinase, EC 2.7.1.47
   ATP + D-ribulose => ADP + proton + D-ribulose 5-phosphate(2-)  (cytosol)
   Genes: B962_RS05460

19. L-ribulokinase (L-ribulose), EC 2.7.1.16
   ATP + L-Ribulose => ADP + proton + L-Ribulose 5-phosphate  (cytosol)
   Genes: B962_RS05460

20. Xylitol Dehydrogenase (D-Xyulose-Forming), EC 1.1.1.9
   Nicotinamide adenine dinucleotide + xylitol <=> proton + Nicotinamide adenine dinucleotide - reduced + D-xylulose  (cytosol)
   Genes: B962_RS17555 or B962_RS17535

Genes: B962_RS17615, B962_RS13565, B962_RS16980, B962_RS13505, B962_RS15855, B962_RS10400, 1224929.3.1249_18.peg, B962_RS15355, B962_RS11325, 1224929.3.1659_32.peg, B962_RS16985, B962_RS05125, B962_RS05460, B962_RS08645, B962_RS14535, 1224929.3.1514_41.peg, 1224929.3.1011_42.peg, B962_RS17555, B962_RS17535